A KEGG organism pathway
Organism: Stackebrandtia nassauensis (Prokaryotes > Bacteria > Actinomycetota > Stackebrandtia)
The steps and any description are KEGG's general ones. This genome's genes are matched to them by orthology.

## Reaction sequence 1
Step 1: Nitrate => Nitrite. Nitrite + Acceptor + H2O <=> Nitrate + Reduced acceptor (R00798, EC 1.7.99.-). Catalysed by assimilatory nitrate reductase electron transfer subunit: Snas_2723; nitrate reductase / nitrite oxidoreductase, alpha subunit: Snas_5213; nitrate reductase / nitrite oxidoreductase, beta subunit: Snas_5212; assimilatory nitrate reductase catalytic subunit: Snas_2724; nitrate reductase gamma subunit: Snas_5210. Alternatively: Nitrate + Hydroquinone <=> Nitrite + Quinone + H2O (R09497, EC 1.7.5.1). Catalysed by nitrate reductase / nitrite oxidoreductase, alpha subunit: Snas_5213; nitrate reductase / nitrite oxidoreductase, beta subunit: Snas_5212; nitrate reductase gamma subunit: Snas_5210.
Step 2: Nitrite => Ammonia. Ammonia + 3 NAD+ + 2 H2O <=> Nitrite + 3 NADH + 3 H+ (R00787, EC 1.7.1.15). Catalysed by nitrite reductase (NADH) large subunit: Snas_2722; nitrite reductase (NADH) small subunit: Snas_2721.

This pathway is Nitrogen cycle - Stackebrandtia nassauensis.
KEGG pathway sna01310
Class: Pathway map

This map is essentially the same as map00910 Nitrogen metabolism, but an emphasis here is how chemical compounds are transformed as a biogeochemical cycle and how different microorganisms are involved in specific transformation processes represented by KEGG module M numbers. They include: nitrogen fixation of converting atmospheric nitrogen to ammonia by diazotrophs, such as Rhizobium and Klebsiella, nitrification or oxidation of ammonia to nitrite and nitrate by denitrifying bacteria, such as Nitrosospira, denitrification or reduction of nitrate ultimately to molecular nitrogen by denitrifying bacteria, such as Pseudomonas, dissimilatory nitrate reduction from nitrate to ammonia by many bacteria including Enterobacteria, and annamox or anaerobic ammonium oxidation for conversion of nitrite and ammonium ion directly to molecular nitrogen by certain Planctomycetota. In the nitrogen cycle, eukaryotes are involved only in the energy-consuming assimilatory nitrate reduction. More details of organism groups responsible for each transformation step can be viewed from Taxonomy mapping.

## Modules complete in this genome
- Dissimilatory nitrate reduction, nitrate => ammonia (M00530)
